One subsystem of KBase model GCF_000739085.1, a genome-scale metabolic model of Amycolatopsis methanolica 239: 40 reactions and 64 genes.
The model file names no subsystems; reactions are grouped by the subsystem or pathway that their identifiers have in BiGG, VMH, KEGG or MetaCyc, so a group may be only a fragment of its pathway.

1. D-xylose transport via ABC system
   H2O [cytosol] + ATP [cytosol] + Xylose [extracellular space] → ADP [cytosol] + Phosphate [cytosol] + H+ [cytosol] + Xylose [cytosol]
   Genes: AMETH_RS13555 and AMETH_RS13565 and AMETH_RS13560

2. Cob(1)alamin transport via ABC system, EC 3.6.3.33
   H2O [cytosol] + ATP [cytosol] + Cbl [extracellular space] → ADP [cytosol] + Phosphate [cytosol] + H+ [cytosol] + Cbl [cytosol]
   Genes: AMETH_RS25390

3. D-glucosamine transport via PEP:Pyr PTS
   Phosphoenolpyruvate [cytosol] + GLUM [extracellular space] ⇌ Pyruvate [cytosol] + D-Glucosamine phosphate [cytosol]
   Genes: AMETH_RS35210 and AMETH_RS24380 and AMETH_RS24385 and AMETH_RS11925

4. D-fructose transport via PEP:Pyr PTS
   Phosphoenolpyruvate [cytosol] + D-Fructose [extracellular space] ⇌ Pyruvate [cytosol] + D-fructose-1-phosphate [cytosol]
   Genes: AMETH_RS35210 and AMETH_RS24390 and AMETH_RS24380 and AMETH_RS24385 and AMETH_RS11925 and AMETH_RS24395

5. mannitol transport via PEP:Pyr PTS
   Phosphoenolpyruvate [cytosol] + D-Mannitol [extracellular space] ⇌ Pyruvate [cytosol] + D-mannitol-1-phosphate [cytosol]
   Genes: AMETH_RS11925 and AMETH_RS24380 and AMETH_RS24385 and AMETH_RS35210

6. maltose transport via PEP:Pyr PTS
   Phosphoenolpyruvate [cytosol] + Maltose [extracellular space] ⇌ Pyruvate [cytosol] + maltose-6-phosphate [cytosol]
   Genes: AMETH_RS35210 and AMETH_RS24380 and AMETH_RS24385 and AMETH_RS11925

7. sucrose transport via PEP:Pyr PTS
   Phosphoenolpyruvate [cytosol] + Sucrose [extracellular space] ⇌ Pyruvate [cytosol] + 6-Phosphosucrose [cytosol]
   Genes: AMETH_RS11925 and AMETH_RS24380 and AMETH_RS24385 and AMETH_RS35210

8. Galactitol transport via PEP:Pyr PTS
   Phosphoenolpyruvate [cytosol] + Dulcose [extracellular space] ⇌ Pyruvate [cytosol] + Galactitol 1-phosphate [cytosol]
   Genes: AMETH_RS35210 and AMETH_RS24380 and AMETH_RS24385 and AMETH_RS11925

9. N-Acetyl-D-glucosamine transport via PEP:Pyr PTS
   Phosphoenolpyruvate [cytosol] + N-Acetyl-D-glucosamine [extracellular space] ⇌ Pyruvate [cytosol] + N-Acetyl-D-glucosamine 6-phosphate [cytosol]
   Genes: AMETH_RS35210 and AMETH_RS24380 and AMETH_RS20875 and AMETH_RS24385 and AMETH_RS11925

10. arbutin transport via PEP:Pyr PTS
   Phosphoenolpyruvate [cytosol] + Ursin [extracellular space] ⇌ Pyruvate [cytosol] + Arbutin-6P [cytosol]
   Genes: AMETH_RS11925 and AMETH_RS24380 and AMETH_RS24385 and AMETH_RS35210

11. D-sorbitol transport via PEP:Pyr PTS
   Phosphoenolpyruvate [cytosol] + Sorbitol [extracellular space] ⇌ Pyruvate [cytosol] + Sorbitol 6-phosphate [cytosol]
   Genes: AMETH_RS35210 and AMETH_RS11910 and AMETH_RS24380 and AMETH_RS24385 and AMETH_RS11925 and AMETH_RS11905

12. D-mannose transport via PEP:Pyr PTS
   Phosphoenolpyruvate [cytosol] + D-Mannose [extracellular space] ⇌ Pyruvate [cytosol] + D-mannose-6-phosphate [cytosol]
   Genes: AMETH_RS11925 and AMETH_RS24380 and AMETH_RS24385 and AMETH_RS35210

13. D-glucose transport via PEP:Pyr PTS
   D-Glucose [extracellular space] + Phosphoenolpyruvate [cytosol] ⇌ Pyruvate [cytosol] + D-glucose-6-phosphate [cytosol]
   Genes: AMETH_RS35210 and AMETH_RS24380 and AMETH_RS24385 and AMETH_RS11925

14. trehalose transport via PEP:Pyr PTS
   Phosphoenolpyruvate [cytosol] + TRHL [extracellular space] ⇌ Pyruvate [cytosol] + Trehalose 6-phosphate [cytosol]
   Genes: AMETH_RS11925 and AMETH_RS24380 and AMETH_RS24385 and AMETH_RS35210

15. ATP phosphohydrolase (glycerol-3-phosphate-importing), EC 3.6.3.20, 7.6.2.j
   H2O [cytosol] + ATP [cytosol] + Glycerol-3-phosphate [extracellular space] → ADP [cytosol] + Phosphate [cytosol] + H+ [cytosol] + Glycerol-3-phosphate [cytosol]
   Genes: AMETH_RS14050

16. nonpolar-amino-acid-transporting ATPase, EC 3.6.3.22
   H2O [cytosol] + ATP [cytosol] + L-Leucine [extracellular space] → ADP [cytosol] + Phosphate [cytosol] + H+ [cytosol] + L-Leucine [cytosol]
   Genes: (AMETH_RS27210 and AMETH_RS00705 and AMETH_RS06555 and AMETH_RS14795 and AMETH_RS09945) or (AMETH_RS06535 and AMETH_RS14775) or (AMETH_RS27225 and AMETH_RS00685 and AMETH_RS14785) or (AMETH_RS06550 and AMETH_RS14790 and AMETH_RS09940 and AMETH_RS27215 and AMETH_RS00700) or (AMETH_RS00690 and AMETH_RS27220 and AMETH_RS14780 and AMETH_RS06540)

17. arginine/ornithine antiporter
   L-Arginine [extracellular space] + Ornithine [cytosol] ⇌ L-Arginine [cytosol] + Ornithine [extracellular space]
   Genes: AMETH_RS21300

18. nonpolar-amino-acid-transporting ATPase, EC 3.6.3.22
   H2O [cytosol] + ATP [cytosol] + L-Methionine [extracellular space] → ADP [cytosol] + Phosphate [cytosol] + L-Methionine [cytosol] + H+ [cytosol]
   Genes: AMETH_RS10590 and AMETH_RS10580

19. ethanesulfonate transport via ABC system
   H2O [cytosol] + ATP [cytosol] + ethanesulfonate [extracellular space] → ADP [cytosol] + Phosphate [cytosol] + H+ [cytosol] + ethanesulfonate [cytosol]
   Genes: AMETH_RS13725 and AMETH_RS13715 and AMETH_RS13720

20. ATP phosphohydrolase (taurine-importing), EC 3.6.3.36, 3.A.1.17.-
   H2O [cytosol] + ATP [cytosol] + Taurine [extracellular space] → ADP [cytosol] + Phosphate [cytosol] + H+ [cytosol] + Taurine [cytosol]
   Genes: AMETH_RS13725 and AMETH_RS13720 and AMETH_RS13715

21. spermidine transport via ABC system, EC 3.6.3.31
   H2O [cytosol] + ATP [cytosol] + Spermidine [extracellular space] → ADP [cytosol] + Phosphate [cytosol] + H+ [cytosol] + Spermidine [cytosol]
   Genes: AMETH_RS05410 and AMETH_RS05405 and AMETH_RS05420 and AMETH_RS05415

22. Pantothenate sodium symporter
   PAN [extracellular space] + Na+ [extracellular space] ⇌ PAN [cytosol] + Na+ [cytosol]
   Genes: AMETH_RS07930

23. D-methionine transport via ABC system, EC 7.4.2.j
   H2O [cytosol] + ATP [cytosol] + D-Methionine [extracellular space] → ADP [cytosol] + Phosphate [cytosol] + H+ [cytosol] + D-Methionine [cytosol]
   Genes: AMETH_RS10590 and AMETH_RS10580

24. putrescine transport via ABC system, EC 3.6.3.31
   H2O [cytosol] + ATP [cytosol] + Putrescine [extracellular space] → ADP [cytosol] + Phosphate [cytosol] + H+ [cytosol] + Putrescine [cytosol]
   Genes: AMETH_RS05405 and AMETH_RS05420 and AMETH_RS05410 and AMETH_RS05415

25. ATP phosphohydrolase (disaccharide-importing), EC 3.6.3.18
   H2O [cytosol] + ATP [cytosol] + Amylotriose [extracellular space] → ADP [cytosol] + Phosphate [cytosol] + H+ [cytosol] + Amylotriose [cytosol]
   Genes: AMETH_RS04855

26. Maltose-ABC transport, EC 3.6.3.18, 3.6.3.19, 3.A.1.1.-
   H2O [cytosol] + ATP [cytosol] + Maltose [extracellular space] → ADP [cytosol] + Phosphate [cytosol] + H+ [cytosol] + Maltose [cytosol]
   Genes: AMETH_RS04855

27. Isethionate transport via ABC system
   H2O [cytosol] + ATP [cytosol] + Isethionate [extracellular space] → ADP [cytosol] + Phosphate [cytosol] + H+ [cytosol] + Isethionate [cytosol]
   Genes: AMETH_RS13725 and AMETH_RS13720 and AMETH_RS13715

28. butanesulfonate transport via ABC system
   H2O [cytosol] + ATP [cytosol] + butanesulfonate [extracellular space] → ADP [cytosol] + Phosphate [cytosol] + H+ [cytosol] + butanesulfonate [cytosol]
   Genes: AMETH_RS13725 and AMETH_RS13715 and AMETH_RS13720

29. Glycine betaine transport via ABC system, EC 3.A.1.12.-
   H2O [cytosol] + ATP [cytosol] + BET [extracellular space] → ADP [cytosol] + Phosphate [cytosol] + H+ [cytosol] + BET [cytosol]
   Genes: (AMETH_RS28865 and AMETH_RS00540) or AMETH_RS02040 or AMETH_RS02030

30. D-galactarte transport via proton symport, reversible, EC 2.A.3.1.-
   H+ [extracellular space] + D-Mucic acid [extracellular space] ⇌ H+ [cytosol] + D-Mucic acid [cytosol]
   Genes: AMETH_RS22130

31. nonpolar-amino-acid-transporting ATPase, EC 3.6.3.22
   H2O [cytosol] + ATP [cytosol] + L-Proline [extracellular space] → ADP [cytosol] + Phosphate [cytosol] + H+ [cytosol] + L-Proline [cytosol]
   Genes: (AMETH_RS28865 and AMETH_RS00540) or AMETH_RS02040

32. manganese transport in via proton symport, EC 2.A.55.-.-
   Mn2+ [extracellular space] + H+ [extracellular space] → Mn2+ [cytosol] + H+ [cytosol]
   Genes: AMETH_RS12350

33. monosaccharide-transporting ATPase, EC 3.6.3.17
   H2O [cytosol] + ATP [cytosol] + D-Ribose [extracellular space] → ADP [cytosol] + Phosphate [cytosol] + H+ [cytosol] + D-Ribose [cytosol]
   Genes: AMETH_RS18025 and AMETH_RS13865 and AMETH_RS13095 and AMETH_RS27775 and AMETH_RS13090 and AMETH_RS13870 and AMETH_RS27770 and AMETH_RS18030

34. sulfoacetate transport via ABC system
   H2O [cytosol] + ATP [cytosol] + Sulfoacetate [extracellular space] → ADP [cytosol] + Phosphate [cytosol] + H+ [cytosol] + Sulfoacetate [cytosol]
   Genes: AMETH_RS13725 and AMETH_RS13715 and AMETH_RS13720

35. maltohexaose transport via ABC system
   H2O [cytosol] + ATP [cytosol] + Maltohexaose [extracellular space] → ADP [cytosol] + Phosphate [cytosol] + H+ [cytosol] + Maltohexaose [cytosol]
   Genes: AMETH_RS04855

36. nonpolar-amino-acid-transporting ATPase, EC 3.6.3.22
   H2O [cytosol] + ATP [cytosol] + L-Isoleucine [extracellular space] → ADP [cytosol] + Phosphate [cytosol] + H+ [cytosol] + L-Isoleucine [cytosol]
   Genes: (AMETH_RS27210 and AMETH_RS00705 and AMETH_RS06555 and AMETH_RS14795 and AMETH_RS09945) or (AMETH_RS06535 and AMETH_RS14775) or (AMETH_RS00685 and AMETH_RS14785 and AMETH_RS27225) or (AMETH_RS06550 and AMETH_RS14790 and AMETH_RS09940 and AMETH_RS27215 and AMETH_RS00700) or (AMETH_RS00690 and AMETH_RS27220 and AMETH_RS14780 and AMETH_RS06540)

37. methanesulfonate transport via ABC system
   H2O [cytosol] + ATP [cytosol] + methanesulfonate [extracellular space] → ADP [cytosol] + Phosphate [cytosol] + H+ [cytosol] + methanesulfonate [cytosol]
   Genes: AMETH_RS13725 and AMETH_RS13720 and AMETH_RS13715

38. ATP phosphohydrolase (polar-amino-acid-importing), EC 3.6.3.21, 7.4.2.1
   H2O [cytosol] + ATP [cytosol] + L-Glutamine [extracellular space] → ADP [cytosol] + Phosphate [cytosol] + L-Glutamine [cytosol] + H+ [cytosol]
   Genes: AMETH_RS33560

39. nonpolar-amino-acid-transporting ATPase, EC 3.6.3.22
   H2O [cytosol] + ATP [cytosol] + L-Valine [extracellular space] → ADP [cytosol] + Phosphate [cytosol] + H+ [cytosol] + L-Valine [cytosol]
   Genes: (AMETH_RS27210 and AMETH_RS00705 and AMETH_RS06555 and AMETH_RS14795 and AMETH_RS09945) or (AMETH_RS06535 and AMETH_RS14775) or (AMETH_RS27225 and AMETH_RS00685 and AMETH_RS14785) or (AMETH_RS06550 and AMETH_RS27215 and AMETH_RS09940 and AMETH_RS14790 and AMETH_RS00700) or (AMETH_RS00690 and AMETH_RS27220 and AMETH_RS14780 and AMETH_RS06540)

40. thiamine transport via ABC system, EC 7.6.2.p
   H2O [cytosol] + ATP [cytosol] + Thiamin [extracellular space] → ADP [cytosol] + Phosphate [cytosol] + H+ [cytosol] + Thiamin [cytosol]
   Genes: AMETH_RS29230 and AMETH_RS29220 and AMETH_RS29225 and AMETH_RS09725

Genes: AMETH_RS13555, AMETH_RS13565, AMETH_RS13560, AMETH_RS25390, AMETH_RS35210, AMETH_RS24380, AMETH_RS24385, AMETH_RS11925, AMETH_RS24390, AMETH_RS24395, AMETH_RS14050, AMETH_RS27210, AMETH_RS00705, AMETH_RS06555, AMETH_RS14795, AMETH_RS09945, AMETH_RS06535, AMETH_RS14775, AMETH_RS27225, AMETH_RS00685, AMETH_RS14785, AMETH_RS06550, AMETH_RS14790, AMETH_RS09940, AMETH_RS27215, AMETH_RS00700, AMETH_RS00690, AMETH_RS27220, AMETH_RS14780, AMETH_RS06540, AMETH_RS21300, AMETH_RS10590, AMETH_RS10580, AMETH_RS13725, AMETH_RS13715, AMETH_RS13720, AMETH_RS05410, AMETH_RS05405, AMETH_RS05420, AMETH_RS05415, AMETH_RS07930, AMETH_RS20875, AMETH_RS04855, AMETH_RS11910, AMETH_RS11905, AMETH_RS28865, AMETH_RS00540, AMETH_RS02040, AMETH_RS02030, AMETH_RS22130, AMETH_RS12350, AMETH_RS18025, AMETH_RS13865, AMETH_RS13095, AMETH_RS27775, AMETH_RS13090, AMETH_RS13870, AMETH_RS27770, AMETH_RS18030, AMETH_RS33560, AMETH_RS29230, AMETH_RS29220, AMETH_RS29225, AMETH_RS09725

Subsystem: Transport, Inner Membrane